A KEGG organism pathway
Organism: Staphylococcus aureus subsp. aureus ST228/18341 (MRSA) (Prokaryotes > Bacteria > Bacilli > Staphylococcus)
Genes are placed on KEGG's reference pathway by orthology. The organism may not use every step.

[Reactions]
- L-Tyrosine <=> 3-(4-Hydroxyphenyl)pyruvate. L-Tyrosine + 2-Oxoglutarate <=> 3-(4-Hydroxyphenyl)pyruvate + L-Glutamate (R00734, EC 2.6.1.9). Catalysed by histidinol-phosphate aminotransferase: hisC (SAI6T6_1005590), SAI6T6_1020040.
- Prephenate => 3-(4-Hydroxyphenyl)pyruvate. Prephenate + NAD+ <=> 3-(4-Hydroxyphenyl)pyruvate + CO2 + NADH + H+ (R01728, EC 1.3.1.12). Catalysed by prephenate dehydrogenase: tyrA (SAI6T6_1009790).

Name of this pathway: Novobiocin biosynthesis - Staphylococcus aureus subsp. aureus ST228/18341 (MRSA)
KEGG pathway saux00401
Class: Metabolism > Biosynthesis of other secondary metabolites
